A. oryzae genome-scale model (opencobra/cobratoolbox): Tricarboxylic acid cycle and glyoxylate/dicarboxylate metabolism
Organism: an organism or community that the file does not name
50 reactions and 54 genes.

reaction | equation | compartment | EC | gene rule | PMID
r89: NADP-dependent isocitrate dehydrogenase | isocitrate_C6H8O7 + NADP(+)_C21H28N7O17P3 → 2-oxoglutarate_C5H6O5 + CO2_CO2 + NADPH_C21H30N7O17P3 | cytosol | 1.1.1.42 | AO090005001404 | -
r90: NADP-dependent isocitrate dehydrogenase | NADP(+)_C21H28N7O17P3 + isocitrate_C6H8O7 → 2-oxoglutarate_C5H6O5 + CO2_CO2 + NADPH_C21H30N7O17P3 | peroxisome | 1.1.1.42 | AO090005001404 | -
r98: Fumarate reductase (flavoprotein subunit) | fumarate_C4H4O4 [cytosol] + FADH2_C27H35N9O15P2 [mitochondria] → succinate_C4H6O4 [cytosol] + FAD_C27H33N9O15P2 [mitochondria] | several | 1.3.99.1 | AO090003000831 | -
r102: NAD-dependent malate dehydrogenase | (S)-malate_C4H6O5 + NAD(+)_C21H27N7O14P2 ⇌ NADH_C21H29N7O14P2 + oxaloacetate_C4H4O5 | cytosol | 1.1.1.37 | AO090701000013 | -
r121: Tartrate dehydrogenase | NAD(+)_C21H27N7O14P2 + tartrate_C4H5O6 ⇌ NADH_C21H29N7O14P2 + 2-hydroxy-3-oxosuccinic acid_C4H4O6 | cytosol | 1.1.1.93 | AO090003000929 | -
r122: Tartrate dehydrogenase | NAD(+)_C21H27N7O14P2 + tartrate_C4H5O6 ⇌ NADH_C21H29N7O14P2 + 2-hydroxy-3-oxosuccinic acid_C4H4O6 | cytosol | 1.1.1.93 | AO090020000210 | -
r123: Oxaloglycolate reductase (decarboxylating) | NAD(+)_C21H27N7O14P2 + 2-hydroxy-3-oxosuccinic acid_C4H4O6 → CO2_CO2 + D-glycerate_C3H6O4 + NADH_C21H29N7O14P2 | cytosol | 1.1.1.92 | - | -
r103: Citrate lyase | citrate_C6H8O7 ⇌ acetate_C2H4O2 + oxaloacetate_C4H4O5 | cytosol | 4.1.3.6 | AO090009000285 | -
r107: Carboxyphosphonoenolpyruvate phosphonomutase | H2O_H2O + oxaloacetate_C4H4O5 → acetate_C2H4O2 + oxalate_C2H2O4 | cytosol | 3.7.1.1 | AO090701000233 | -
r110: Oxalate decarboxylase | oxalate_C2H2O4 → CO2_CO2 + formate_CH2O2 | cytosol | 4.1.1.2 | AO090005000078 | -
r111: Oxalate decarboxylase | oxalate_C2H2O4 → CO2_CO2 + formate_CH2O2 | cytosol | 4.1.1.2 | AO090010000631 | -
r108: Carboxyphosphonoenolpyruvate phosphonomutase | H2O_H2O + oxaloacetate_C4H4O5 → acetate_C2H4O2 + oxalate_C2H2O4 | cytosol | 3.7.1.1 | AO090701000316 | -
r109: Carboxyphosphonoenolpyruvate phosphonomutase | H2O_H2O + oxaloacetate_C4H4O5 → acetate_C2H4O2 + oxalate_C2H2O4 | cytosol | 3.7.1.1 | AO090005001508 | -
r104: ATP citrate synthase | ATP_C10H16N5O13P3 + citrate_C6H8O7 + coenzyme A_C21H36N7O16P3S → acetyl-CoA_C23H38N7O17P3S + ADP_C10H15N5O10P2 + oxaloacetate_C4H4O5 + phosphate_H3O4P | cytosol | 2.3.3.8 | AO090023000205 and AO090023000206 | -
r106: Isocitrate lyase | isocitrate_C6H8O7 → glyoxylate_C2H2O3 + succinate_C4H6O4 | peroxisome | 4.1.3.1 | AO090009000219 | -
r105: Malate synthase | acetyl-CoA_C23H38N7O17P3S + glyoxylate_C2H2O3 + H2O_H2O → coenzyme A_C21H36N7O16P3S + (S)-malate_C4H6O5 | peroxisome | 2.3.3.9 | AO090009000557 | -
r119: Glycolaldehyde dehydrogenase | glycoaldehyde + H2O_H2O + NAD(+)_C21H27N7O14P2 ⇌ glycolate_C2H4O3 + NADH_C21H29N7O14P2 | peroxisome | 1.2.1.21 | - | -
r112: Glyoxylate reductase | NADP(+)_C21H28N7O17P3 + glycolate_C2H4O3 → glyoxylate_C2H2O3 + NADPH_C21H30N7O17P3 | peroxisome | 1.1.1.79 | AO090011000368 | -
r113: Glyoxylate reductase | NADP(+)_C21H28N7O17P3 + glycolate_C2H4O3 → glyoxylate_C2H2O3 + NADPH_C21H30N7O17P3 | peroxisome | 1.1.1.79 | AO090003001032 | -
r114: Glyoxylate reductase | NADP(+)_C21H28N7O17P3 + glycolate_C2H4O3 → glyoxylate_C2H2O3 + NADPH_C21H30N7O17P3 | peroxisome | 1.1.1.79 | AO090023000508 | -
r115: Glycolate oxidase | glycolate_C2H4O3 + oxygen → hydrogen peroxide_H2O2 + glyoxylate_C2H2O3 | peroxisome | 1.1.3.15 | AO090010000085 | -
r116: Glycolate oxidase | glycolate_C2H4O3 + oxygen → hydrogen peroxide_H2O2 + glyoxylate_C2H2O3 | peroxisome | 1.1.3.15 | AO090010000623 | -
r117: Glycolate oxidase | glycolate_C2H4O3 + oxygen → hydrogen peroxide_H2O2 + glyoxylate_C2H2O3 | peroxisome | 1.1.3.15 | AO090138000044 | -
r118: Glycolate oxidase | glycolate_C2H4O3 + oxygen → hydrogen peroxide_H2O2 + glyoxylate_C2H2O3 | peroxisome | 1.1.3.15 | AO090026000735 | -
r120: Hydroxypyruvate reductase | D-glycerate_C3H6O4 + NAD(+)_C21H27N7O14P2 ⇌ 3-hydroxypyruvate_C3H4O4 + NADH_C21H29N7O14P2 | peroxisome | 1.1.1.29 | AO090012000231 | -
r74: Citrate synthase | acetyl-CoA_C23H38N7O17P3S + H2O_H2O + oxaloacetate_C4H4O5 ⇌ citrate_C6H8O7 + coenzyme A_C21H36N7O16P3S | mitochondria | 2.3.3.1 | AO090010000170 | -
r75: Citrate synthase | acetyl-CoA_C23H38N7O17P3S + H2O_H2O + oxaloacetate_C4H4O5 ⇌ citrate_C6H8O7 + coenzyme A_C21H36N7O16P3S | mitochondria | 2.3.3.1 | AO090012000318 | -
r76: Citrate synthase | acetyl-CoA_C23H38N7O17P3S + H2O_H2O + oxaloacetate_C4H4O5 ⇌ citrate_C6H8O7 + coenzyme A_C21H36N7O16P3S | mitochondria | 2.3.3.1 | AO090102000627 | -
r77: Aconitate hydratase | citrate_C6H8O7 ⇌ cis-aconitate_C6H6O6 + H2O_H2O | mitochondria | 4.2.1.3 | AO090005000045 | -
r78: Aconitate hydratase | citrate_C6H8O7 ⇌ cis-aconitate_C6H6O6 + H2O_H2O | mitochondria | 4.2.1.3 | AO090001000484 | -
r79: Aconitate hydratase | citrate_C6H8O7 ⇌ cis-aconitate_C6H6O6 + H2O_H2O | mitochondria | 4.2.1.3 | AO090001000642 | -
r80: Aconitate hydratase | citrate_C6H8O7 ⇌ cis-aconitate_C6H6O6 + H2O_H2O | mitochondria | 4.2.1.3 | AO090003000415 | -
r81: Aconitate hydratase | citrate_C6H8O7 ⇌ cis-aconitate_C6H6O6 + H2O_H2O | mitochondria | 4.2.1.3 | ZY085753 | -
r82: Aconitate hydratase | cis-aconitate_C6H6O6 + H2O_H2O ⇌ isocitrate_C6H8O7 | mitochondria | 4.2.1.3 | AO090005000045 | -
r83: Aconitate hydratase | cis-aconitate_C6H6O6 + H2O_H2O ⇌ isocitrate_C6H8O7 | mitochondria | 4.2.1.3 | AO090001000484 | -
r84: Aconitate hydratase | cis-aconitate_C6H6O6 + H2O_H2O ⇌ isocitrate_C6H8O7 | mitochondria | 4.2.1.3 | AO090001000484 | -
r85: Aconitate hydratase | cis-aconitate_C6H6O6 + H2O_H2O ⇌ isocitrate_C6H8O7 | mitochondria | 4.2.1.3 | AO090003000415 | -
r86: Aconitate hydratase | cis-aconitate_C6H6O6 + H2O_H2O ⇌ isocitrate_C6H8O7 | mitochondria | 4.2.1.3 | ZY085753 | -
r87: NAD-dependent isocitrate dehydrogenase | isocitrate_C6H8O7 + NAD(+)_C21H27N7O14P2 → 2-oxoglutarate_C5H6O5 + CO2_CO2 + NADH_C21H29N7O14P2 | mitochondria | 1.1.1.41 | AO090003000008 and AO090012000629 | -
r91: Dihydrolipoamide S-succinyltransferase complex | 2-oxoglutarate_C5H6O5 + coenzyme A_C21H36N7O16P3S + NAD(+)_C21H27N7O14P2 → CO2_CO2 + hydrogen_H2 + NADH_C21H29N7O14P2 + succinyl-CoA_C25H40N7O19P3S | mitochondria | 1.2.4.2, 2.3.1.61, 1.8.1.4 | AO090003001055 and AO090005001170 and AO090005001171 and AO090005001173 and AO090005001174 and AO090020000008 and AO090011000486 | -
r101: NAD-dependent malate dehydrogenase | (S)-malate_C4H6O5 + NAD(+)_C21H27N7O14P2 ⇌ NADH_C21H29N7O14P2 + oxaloacetate_C4H4O5 | mitochondria | 1.1.1.37 | AO090005000438 | -
r92: Succinyl-CoA alpha-ketoacid-CoA transferase | acetoacetate_C4H6O3 + succinyl-CoA_C25H40N7O19P3S → acetoacetyl-CoA_C25H40N7O18P3S + succinate_C4H6O4 | mitochondria | 2.8.3.5 | AO090003000943 | -
r95: Succinate-CoA ligase (GDP-forming) | GDP_C10H15N5O11P2 + phosphate_H3O4P + succinyl-CoA_C25H40N7O19P3S ⇌ coenzyme A_C21H36N7O16P3S + GTP_C10H16N5O14P3 + succinate_C4H6O4 | mitochondria | 6.2.1.4 | AO090009000644 | -
r96: Succinate-CoA ligase (ADP-forming) | ADP_C10H15N5O10P2 + phosphate_H3O4P + succinyl-CoA_C25H40N7O19P3S ⇌ ATP_C10H16N5O13P3 + coenzyme A_C21H36N7O16P3S + succinate_C4H6O4 | mitochondria | 6.2.1.5 | AO090038000330 and AO090206000040 and AO090023000354 | -
r97: Succinate dehydrogenase (flavoprotein subunit) | ubiquinone + succinate_C4H6O4 ⇌ fumarate_C4H4O4 + ubiquinol | mitochondria | 1.3.5.1 | AO090020000415 and AO090020000596 and AO090010000505 and ZY029275 | -
r99: Fumarate reductase (flavoprotein subunit) | FADH2_C27H35N9O15P2 + fumarate_C4H4O4 → FAD_C27H33N9O15P2 + succinate_C4H6O4 | mitochondria | 1.3.99.1 | AO090005000592 | -
r100: Fumarate hydratase | fumarate_C4H4O4 + H2O_H2O ⇌ (S)-malate_C4H6O5 | mitochondria | 4.2.1.2 | AO090120000133 | -
r93: Succinyl-CoA alpha-ketoacid-CoA transferase | acetoacetate_C4H6O3 + succinyl-CoA_C25H40N7O19P3S → acetoacetyl-CoA_C25H40N7O18P3S + succinate_C4H6O4 | mitochondria | 2.8.3.5 | AO090009000195 | -
r94: Succinyl-CoA alpha-ketoacid-CoA transferase | acetoacetate_C4H6O3 + succinyl-CoA_C25H40N7O19P3S → acetoacetyl-CoA_C25H40N7O18P3S + succinate_C4H6O4 | mitochondria | 2.8.3.5 | AO090124000071 | -
r88: NADP-dependent isocitrate dehydrogenase | isocitrate_C6H8O7 + NADP(+)_C21H28N7O17P3 → 2-oxoglutarate_C5H6O5 + CO2_CO2 + NADPH_C21H30N7O17P3 | mitochondria | 1.1.1.42 | AO090005001404 | -

Genes: AO090010000170, AO090012000318, AO090102000627, AO090005000045, AO090001000484, AO090001000642, AO090003000415, ZY085753, AO090003000008, AO090012000629, AO090005001404, AO090003001055, AO090005001170, AO090005001171, AO090005001173, AO090005001174, AO090020000008, AO090011000486, AO090003000943, AO090009000195, AO090124000071, AO090009000644, AO090038000330, AO090206000040, AO090023000354, AO090020000415, AO090020000596, AO090010000505, ZY029275, AO090003000831, AO090005000592, AO090120000133, AO090005000438, AO090701000013, AO090009000285, AO090023000205, AO090023000206, AO090009000557, AO090009000219, AO090701000233, AO090701000316, AO090005001508, AO090005000078, AO090010000631, AO090011000368, AO090003001032, AO090023000508, AO090010000085, AO090010000623, AO090138000044, AO090026000735, AO090012000231, AO090003000929, AO090020000210